Alanine, aspartate and glutamate metabolism in Limosilactobacillus reuteri
Subsystem of Lactobacillus reuteri strain CRL 1098 (Tjmoutinho/Lactobacillus), a genome-scale metabolic model of Limosilactobacillus reuteri. It holds 10 reactions and 11 genes.
The model file names no subsystems; reactions are grouped by the subsystem or pathway that their identifiers have in BiGG, VMH, KEGG or MetaCyc, so a group may be only a fragment of its pathway.

1. Succinate-semialdehyde:NADP+ oxidoreductase (rxn00509_c), EC 1.2.1.16, 1.2.1.79
   H2O + NADP + 4-Oxobutanoate → NADPH + Succinate + 2 H+  (cytosol)
   Genes: 1598_._146_._peg_._1934

2. N-Acetyl-L-aspartate amidohydrolase (rxn00345_c), EC 3.5.1.15
   H2O + N-Acetyl-L-aspartate ⇌ Acetate + L-Aspartate  (cytosol)
   Genes: 1598_._146_._peg_._1108

3. L-Aspartate:ammonia ligase (AMP-forming) (rxn00340_c), EC 6.3.1.1, 6.3.5.4
   ATP + NH3 + L-Aspartate → PPi + AMP + 2 H+ + L-Asparagine  (cytosol)
   Genes: 1598_._146_._peg_._1499

4. L-Aspartate:2-oxoglutarate aminotransferase (rxn00260_c), EC 2.6.1.1
   2-Oxoglutarate + L-Aspartate ⇌ L-Glutamate + Oxaloacetate  (cytosol)
   Genes: 1598_._146_._peg_._124 or 1598_._146_._peg_._1271 or 1598_._146_._peg_._1886

5. L-Glutamate:ammonia ligase (ADP-forming) (rxn00187_c), EC 6.3.1.2
   ATP + NH3 + L-Glutamate → ADP + Phosphate + L-Glutamine + H+  (cytosol)
   Genes: 1598_._146_._peg_._1680

6. L-Glutamine amidohydrolase (rxn00189_c), EC 3.5.1.2, 3.5.1.38, 6.3.5.4
   H2O + L-Glutamine → NH3 + L-Glutamate  (cytosol)
   Genes: 1598_._146_._peg_._1628

7. L-Citrulline:L-aspartate ligase (AMP-forming) (rxn01434_c), EC 6.3.4.5
   ATP + L-Aspartate + Citrulline ⇌ PPi + AMP + 2 H+ + L-Argininosuccinate  (cytosol)
   Genes: 1598_._146_._peg_._891

8. 2-(Nomega-L-arginino)succinate arginine-lyase (fumarate-forming) (rxn00802_c), EC 4.3.2.1
   L-Argininosuccinate ⇌ L-Arginine + Fumarate  (cytosol)
   Genes: 1598_._146_._peg_._890

9. Succinate-semialdehyde:NAD+ oxidoreductase (rxn00508_c), EC 1.2.1.16, 1.2.1.24
   H2O + NAD + 4-Oxobutanoate → NADH + Succinate + 2 H+  (cytosol)
   Genes: 1598_._146_._peg_._1934

10. Carbon-dioxide:ammonia ligase (ADP-forming,carbamate-phosphorylating) (rxn00113_c), EC 6.3.4.16, 6.3.4.16-
   H2O + 2 ATP + CO2 + NH3 ⇌ 2 ADP + Phosphate + 3 H+ + Carbamoylphosphate  (cytosol)
   Genes: 1598_._146_._peg_._185

Genes: 1598_._146_._peg_._1934, 1598_._146_._peg_._890, 1598_._146_._peg_._1108, 1598_._146_._peg_._1499, 1598_._146_._peg_._1680, 1598_._146_._peg_._185, 1598_._146_._peg_._1628, 1598_._146_._peg_._124, 1598_._146_._peg_._1271, 1598_._146_._peg_._1886, 1598_._146_._peg_._891